beta-Alanine metabolism - Yersinia pseudotuberculosis MD67
KEGG pathway ypu00410
Organism: Yersinia pseudotuberculosis MD67 (Prokaryotes > Bacteria > Enterobacteria > Yersinia)
Genes are placed on KEGG's reference pathway by orthology. The organism may not use every step.
Class: Metabolism > Metabolism of other amino acids

[Reactions]
Propenoyl-CoA <=> 3-Hydroxypropionyl-CoA. 3-Hydroxypropionyl-CoA <=> Propenoyl-CoA + H2O (R03045, EC 4.2.1.17). Catalysed by 3-hydroxyacyl-CoA dehydrogenase / enoyl-CoA hydratase / 3-hydroxybutyryl-CoA epimerase: fadJ (BZ21_1932); 3-hydroxyacyl-CoA dehydrogenase / enoyl-CoA hydratase / 3-hydroxybutyryl-CoA epimerase / enoyl-CoA isomerase: fadB (BZ21_3624).
3-Oxopropanoate => Acetyl-CoA. 3-Oxopropanoate + CoA + NAD+ <=> Acetyl-CoA + CO2 + NADH + H+ (R00705, EC 1.2.1.18, 1.2.1.27). Catalysed by malonate-semialdehyde dehydrogenase (acetylating) / methylmalonate-semialdehyde dehydrogenase: mmsA (BZ21_321).
3-Oxopropanoate => Acetyl-CoA. 3-Oxopropanoate + CoA + NADP+ <=> Acetyl-CoA + CO2 + NADPH + H+ (R00706, EC 1.2.1.18). Catalysed by malonate-semialdehyde dehydrogenase (acetylating) / methylmalonate-semialdehyde dehydrogenase: mmsA.
beta-Alanine <=> 3-Oxopropanoate. beta-Alanine + 2-Oxoglutarate <=> 3-Oxopropanoate + L-Glutamate (R00908, EC 2.6.1.19). Catalysed by 4-aminobutyrate aminotransferase: gabT (BZ21_2114).
beta-Alanine => Pantothenate. ATP + (R)-Pantoate + beta-Alanine <=> AMP + Diphosphate + Pantothenate (R02473, EC 6.3.2.1). Catalysed by pantoate--beta-alanine ligase: panC (BZ21_4113).
L-Aspartate => beta-Alanine. L-Aspartate <=> beta-Alanine + CO2 (R00489, EC 4.1.1.11). Catalysed by aspartate 1-decarboxylase: panD (BZ21_4112).
